Organism: Homo sapiens
Category: Metabolic

Description:
A triglyceride (TG, triacylglycerol, TAG, or triacylglyceride) is an ester derived from glycerol and three fatty acids. Triglycerides are the main constituents of body fat in humans and other animals, as well as vegetable fat. They are also present in the blood to enable the bidirectional transference of adipose fat and blood glucose from the liver, and are a major component of human skin oils. (Wikipedia) De novo biosynthesis of triglycerides is also known as the phosphatidic acid pathway, and it is mainly associated with the liver and adipose tissue. All membrane-localized enzymes are coloured dark green in the image. First, dihydroxyacetone phosphate (or glycerone phosphate) from glycolysis is used by the cytosolic enzyme glycerol-3-phosphate dehydrogenase [NAD(+)] to synthesize sn-glycerol 3-phosphate. Second, the mitochondrial outer membrane enzyme glycerol-3-phosphate acyltransferase esterifies an acyl-group to the sn-1 position of sn-glycerol 3-phosphate to form 1-acyl-sn-glycerol 3-phosphate (lysophosphatidic acid or LPA). The next three steps are localized to the endoplasmic reticulum membrane. The enzyme 1-acyl-sn-glycerol-3-phosphate acyltransferase converts LPA into phosphatidic acid (1,2-diacyl-sn-glycerol 3-phosphate) by esterifying an acyl-group to the sn-2 position of the glycerol backbone. Next, magnesium-dependent phosphatidate phosphatase catalyzes the conversion of phosphatidic acid into diacylglycerol. Last, the enzyme diacylglycerol O-acyltransferase synthesizes triacylglycerol from diacylglycerol and a fatty acyl-CoA.

Reactions:
1. NADH + Dihydroxyacetone phosphate + Hydrogen Ion => NAD + Glycerol 3-phosphate; catalyst: Glycerol-3-phosphate dehydrogenase [NAD(+)], cytoplasmic (GPD1)
2. Docosanoyl-CoA + Glycerol 3-phosphate => Coenzyme A + LPA(22:0/0:0); catalyst: Glycerol-3-phosphate acyltransferase 1, mitochondrial (GPAM)
3. Anteisoheptadecanoyl-CoA + LPA(22:0/0:0) => Coenzyme A + PA(22:0/a-17:0); catalyst: 1-acyl-sn-glycerol-3-phosphate acyltransferase alpha (AGPAT1)
4. Water + PA(22:0/a-17:0) => DG(22:0/a-17:0/0:0) + Phosphate; catalyst: Phosphatidate phosphatase LPIN1 (LPIN1)
5. Isotetradecanoyl-CoA + DG(22:0/a-17:0/0:0) => Coenzyme A + TG(22:0/a-17:0/i-14:0); catalyst: Diacylglycerol O-acyltransferase 1 (DGAT1)

Linked pathways:
Glycolysis via Dihydroxyacetone phosphate

Proteins:
Glycerol-3-phosphate acyltransferase 1, mitochondrial (GPAM, Q9HCL2); Glycerol-3-phosphate dehydrogenase [NAD(+)], cytoplasmic (GPD1, P21695); 1-acyl-sn-glycerol-3-phosphate acyltransferase alpha (AGPAT1, Q99943); Diacylglycerol O-acyltransferase 1 (DGAT1, O75907); Phosphatidate phosphatase LPIN1 (LPIN1, Q14693)

Metabolites:
Anteisoheptadecanoyl-CoA; Coenzyme A; DG(22:0/a-17:0/0:0); Dihydroxyacetone phosphate; Docosanoyl-CoA; Glycerol 3-phosphate; Hydrogen Ion; Isotetradecanoyl-CoA; LPA(22:0/0:0); NAD; NADH; PA(22:0/a-17:0); Phosphate; TG(22:0/a-17:0/i-14:0); Water

References:
PMID 18238778, PMID 21873652, PMID 16214399, PMID 8944226, PMID 24549054, PMID 7772607, PMID 14702039, PMID 17974005

Pathway: De Novo Triacylglycerol Biosynthesis TG(22:0/a-17:0/i-14:0) (SMP0036411, PW037313)